Cardiolipin Biosynthesis CL(i-12:0/18:2(9Z,11Z)/18:2(9Z,11Z)/i-19:0) (SMP0049136, PW050044)

Organism: Homo sapiens
Category: Disease

Summary:
Cardiolipin (CL) is an important component of the inner mitochondrial membrane where it constitutes about 20% of the total lipid composition. It is essential for the optimal function of numerous enzymes that are involved in mitochondrial energy metabolism. (Wikipedia) Cardiolipin biosynthesis occurs mainly in the mitochondria, but there also exists an alternative synthesis route for CDP-diacylglycerol that takes place in the endoplasmic reticulum. This second route may supplement this pathway. All membrane-localized enzymes are coloured dark green in the image. First, dihydroxyacetone phosphate (or glycerone phosphate) from glycolysis is used by the cytosolic enzyme glycerol-3-phosphate dehydrogenase [NAD(+)] to synthesize sn-glycerol 3-phosphate. Second, the mitochondrial outer membrane enzyme glycerol-3-phosphate acyltransferase esterifies an acyl-group to the sn-1 position of sn-glycerol 3-phosphate to form 1-acyl-sn-glycerol 3-phosphate (lysophosphatidic acid or LPA). Third, the enzyme 1-acyl-sn-glycerol-3-phosphate acyltransferase converts LPA into phosphatidic acid (PA or 1,2-diacyl-sn-glycerol 3-phosphate) by esterifying an acyl-group to the sn-2 position of the glycerol backbone. PA is then transferred to the inner mitochondrial membrane to continue cardiolipin synthesis. Fourth, magnesium-dependent phosphatidate cytidylyltransferase catalyzes the conversion of PA into CDP-diacylglycerol. Fifth, CDP-diacylglycerol--glycerol-3-phosphate 3-phosphatidyltransferase synthesizes phosphatidylglycerophosphate (PGP). Sixth, phosphatidylglycerophosphatase and protein-tyrosine phosphatase dephosphorylates PGP to form phosphatidylglycerol (PG). Last, cardiolipin synthase catalyzes the synthesis of cardiolipin by transferring a phosphatidyl group from a second CDP-diacylglycerol to PG. It requires a divalent metal cation cofactor. Newly synthesized cardiolipins undergo remodeling, a process carried out by the enzyme tafazzin. A mutated tafazzin gene disrupts this post-synthetic remodeling and causes Barth syndrome (BTHS), an X-linked human disease (PMID: 16973164). BTHS patients seem to lack acyl specificity and consequently, many potential cardiolipin species can exist (PMID: 16226238).

Proteins:
Phosphatidate cytidylyltransferase 2 (CDS2, O95674); Cardiolipin synthase (CRLS1, Q9UJA2); CDP-diacylglycerol--glycerol-3-phosphate 3-phosphatidyltransferase, mitochondrial (PGS1, Q32NB8); Glycerol-3-phosphate acyltransferase 1, mitochondrial (GPAM, Q9HCL2); Glycerol-3-phosphate dehydrogenase [NAD(+)], cytoplasmic (GPD1, P21695); Phosphatidylglycerophosphatase and protein-tyrosine phosphatase 1 (PTPMT1, Q8WUK0); 1-acyl-sn-glycerol-3-phosphate acyltransferase epsilon (AGPAT5, Q9NUQ2)

Metabolites:
(9Z,11Z)-Octadecadienoyl-CoA; CDP-DG(18:2(9Z,11Z)/i-19:0); CDP-DG(i-12:0/18:2(9Z,11Z)); CL(i-12:0/18:2(9Z,11Z)/18:2(9Z,11Z)/i-19:0); Coenzyme A; Cytidine monophosphate; Cytidine triphosphate; Dihydroxyacetone phosphate; Glycerol 3-phosphate; Hydrogen Ion; Isododecanoyl-CoA; LPA(i-12:0/0:0); NAD; NADH; PA(i-12:0/18:2(9Z,11Z)); PG(i-12:0/18:2(9Z,11Z)); PGP(i-12:0/18:2(9Z,11Z)); Phosphate; Pyrophosphate; Water

Reactions and transport:
1. NADH + Dihydroxyacetone phosphate + Hydrogen Ion => NAD + Glycerol 3-phosphate; catalysed by Glycerol-3-phosphate dehydrogenase [NAD(+)], cytoplasmic (GPD1)
2. Isododecanoyl-CoA + Glycerol 3-phosphate => Coenzyme A + LPA(i-12:0/0:0); catalysed by Glycerol-3-phosphate acyltransferase 1, mitochondrial (GPAM)
3. LPA(i-12:0/0:0) + (9Z,11Z)-Octadecadienoyl-CoA => Coenzyme A + PA(i-12:0/18:2(9Z,11Z)); catalysed by 1-acyl-sn-glycerol-3-phosphate acyltransferase epsilon (AGPAT5)
4. Cytidine triphosphate + PA(i-12:0/18:2(9Z,11Z)) => CDP-DG(i-12:0/18:2(9Z,11Z)) + Pyrophosphate; catalysed by Phosphatidate cytidylyltransferase 2 (CDS2); EC 2.7.7.41
5. CDP-DG(i-12:0/18:2(9Z,11Z)) + Glycerol 3-phosphate => Cytidine monophosphate + PGP(i-12:0/18:2(9Z,11Z)); catalysed by CDP-diacylglycerol--glycerol-3-phosphate 3-phosphatidyltransferase, mitochondrial (PGS1); EC 2.7.8.5
6. PGP(i-12:0/18:2(9Z,11Z)) + Water => PG(i-12:0/18:2(9Z,11Z)) + Phosphate; catalysed by Phosphatidylglycerophosphatase and protein-tyrosine phosphatase 1 (PTPMT1)
7. PG(i-12:0/18:2(9Z,11Z)) + CDP-DG(18:2(9Z,11Z)/i-19:0) => Cytidine monophosphate + CL(i-12:0/18:2(9Z,11Z)/18:2(9Z,11Z)/i-19:0); catalysed by Cardiolipin synthase (CRLS1)

Linked pathways:
Glycolysis via Dihydroxyacetone phosphate

References:
PMID 16678169, PMID 21173190, PMID 22409430, PMID 18238778, PMID 16460752, PMID 24549054, PMID 7772607, PMID 14702039, PMID 17974005